phaeogem Thalassiosira pseudonana: sphingolipid biosynthesis (yeast)
Organism: Thalassiosira pseudonana
7 reactions and 6 genes.

reaction | equation | compartment | EC | gene rule | PMID
RXN-20396 | stearoyl-CoA + L-serine + H+ → C20 3-dehydrosphinganine + CO2 + CoA | cytosol | - | (THAPSDRAFT_268266) or (THAPSDRAFT_38576 and THAPSDRAFT_36629) | -
RXN-12642 | C20 3-dehydrosphinganine + NADPH + H+ → C20 sphinganine + NADP+ | cytosol | - | THAPSDRAFT_3928 | -
RXN-20397 | C20 sphinganine + dioxygen + 2 a ferrocytochrome b5 + 2 H+ → C20 phytosphingosine + H2O + 2 a ferricytochrome b5 | cytosol | - | THAPSDRAFT_32145 | -
RXN3O-581: inositol phosphoceramide synthase | a 1-phosphatidyl-1D-myo-inositol + a very-long-chain (2'R)-2'-hydroxy-phytoceramide → a 1,2-diacyl-sn-glycerol + (4R)-4-hydroxy-N-[(2R)-2-hydroxy-very-long-chain-acyl]-1-O-[(1D-myo-inositol-1-O-yl)hydroxyphosphoryl]sphinganine | cytosol | - | THAPSDRAFT_23224 | -
SERINE-C-PALMITOYLTRANSFERASE-RXN: Palmitoyl-CoA:L-serine C-palmitoyltransferase (decarboxylating) | palmitoyl-CoA + L-serine + H+ → 3-dehydrosphinganine + CO2 + CoA | cytosol | - | (THAPSDRAFT_268266) or (THAPSDRAFT_38576 and THAPSDRAFT_36629) | -
3-DEHYDROSPHINGANINE-REDUCTASE-RXN: Sphinganine:NADP+ 3-oxidoreductase | 3-dehydrosphinganine + NADPH + H+ → sphinganine + NADP+ | cytosol | - | THAPSDRAFT_3928 | -
RXN3O-1380: dihydrospingosine C-4 hydroxylase | sphinganine + dioxygen + 2 a ferrocytochrome b5 + 2 H+ → phytosphingosine + H2O + 2 a ferricytochrome b5 | cytosol | - | THAPSDRAFT_32145 | -